Path2Models BMID000000141666: genome-scale metabolic model of Acetobacter pasteurianus IFO 3283-01-42C
Generated automatically from KEGG and MetaCyc with the SuBliMinaL Toolbox for the Path2Models project (PMID 24180668). The file also holds 1781 placeholder transport steps without genes, one for each metabolite, which are not listed.

The model has 1769 reactions, 3499 metabolites and 1584 genes. Metabolites by compartment: intracellular 1733, extracellular 1733, biomass 33.
The model assigns no subsystems; reactions are grouped by the KEGG pathway of their KEGG reaction, so a group may be only a fragment of its pathway. Arrows are two-way because the pipeline did not curate directions.

Subsystems (reactions, genes):
- Reactions with no subsystem: 731, 722
- Purine metabolism: 80, 115
- Porphyrin and chlorophyll metabolism: 57, 63
- Arginine and proline metabolism: 56, 79
- Pyrimidine metabolism: 55, 65
- Fatty acid biosynthesis: 43, 14
- Pyruvate metabolism: 42, 87
- Cysteine and methionine metabolism: 40, 54
- Glycolysis / Gluconeogenesis: 37, 79
- Phenylalanine, tyrosine and tryptophan biosynthesis: 33, 41
- Glycine, serine and threonine metabolism: 32, 49
- Methane metabolism: 28, 62
- Aminoacyl-tRNA biosynthesis: 27, 54
- Alanine, aspartate and glutamate metabolism: 26, 49
- Glycerophospholipid metabolism: 26, 33
- Carbon fixation pathways in prokaryotes: 25, 60
- Amino sugar and nucleotide sugar metabolism: 24, 36
- Valine, leucine and isoleucine biosynthesis: 24, 23
- Citrate cycle (TCA cycle): 23, 40
- Pentose phosphate pathway: 22, 32
- One carbon pool by folate: 22, 22
- Folate biosynthesis: 22, 21
- Glyoxylate and dicarboxylate metabolism: 21, 36
- Pantothenate and CoA biosynthesis: 21, 35
- Carbon fixation in photosynthetic organisms: 20, 33
- Glutathione metabolism: 20, 29
- Nicotinate and nicotinamide metabolism: 19, 30
- Ubiquinone and other terpenoid-quinone biosynthesis: 18, 10
- Histidine metabolism: 17, 23
- Biotin metabolism: 17, 15
- Valine, leucine and isoleucine degradation: 16, 17
- Sulfur metabolism: 16, 22
- Lysine biosynthesis: 16, 24
- Propanoate metabolism: 16, 34
- Lipopolysaccharide biosynthesis: 16, 21
- Terpenoid backbone biosynthesis: 16, 20
- Vitamin B6 metabolism: 15, 10
- Starch and sucrose metabolism: 14, 21
- Nitrogen metabolism: 14, 23
- Peptidoglycan biosynthesis: 14, 21
- Riboflavin metabolism: 14, 16
- Fructose and mannose metabolism: 13, 16
- Butanoate metabolism: 13, 33
- beta-Alanine metabolism: 11, 14
- Selenocompound metabolism: 11, 14
- Thiamine metabolism: 11, 17
- Fatty acid degradation: 10, 38
- Phenylalanine metabolism: 10, 46
- Inositol phosphate metabolism: 9, 11
- Tryptophan metabolism: 9, 10
- Steroid degradation: 9, 3
- Lysine degradation: 8, 5
- Aminobenzoate degradation: 8, 8
- Tyrosine metabolism: 8, 30
- Chlorocyclohexane and chlorobenzene degradation: 8, 2
- Benzoate degradation: 7, 21
- Fatty acid elongation: 7, 3
- Streptomycin biosynthesis: 7, 19
- Biosynthesis of unsaturated fatty acids: 6, 8
- Atrazine degradation: 6, 11
- Cyanoamino acid metabolism: 6, 13
- D-Glutamine and D-glutamate metabolism: 6, 18
- Galactose metabolism: 5, 8
- Pentose and glucuronate interconversions: 5, 7
- C5-Branched dibasic acid metabolism: 5, 12
- Tropane, piperidine and pyridine alkaloid biosynthesis: 5, 10
- Taurine and hypotaurine metabolism: 5, 15
- Glucosinolate biosynthesis: 4, 4
- Styrene degradation: 4, 7
- Polyketide sugar unit biosynthesis: 4, 13
- Glycerolipid metabolism: 4, 9
- Chloroalkane and chloroalkene degradation: 4, 5
- Naphthalene degradation: 4, 4
- Lipoic acid metabolism: 4, 2
- Carotenoid biosynthesis: 4, 6
- Arachidonic acid metabolism: 3, 4
- Toluene degradation: 3, 2
- Nitrotoluene degradation: 3, 2
- Sphingolipid metabolism: 3, 2
- Dioxin degradation: 3, 19
- Xylene degradation: 3, 18
- Ascorbate and aldarate metabolism: 2, 6
- Novobiocin biosynthesis: 2, 6
- Isoquinoline alkaloid biosynthesis: 2, 4
- Caprolactam degradation: 2, 2
- Fluorobenzoate degradation: 2, 1
- Phosphonate and phosphinate metabolism: 2, 2
- D-Alanine metabolism: 2, 5
- Limonene and pinene degradation: 2, 1
- Sesquiterpenoid and triterpenoid biosynthesis: 2, 4
- Ether lipid metabolism: 2, 1
- Glycosphingolipid biosynthesis - ganglio series: 2, 1
- Retinol metabolism: 2, 3
- Glycosaminoglycan degradation: 2, 1
- Butirosin and neomycin biosynthesis: 2, 3
- Benzoxazinoid biosynthesis: 1, 3
- Biosynthesis of vancomycin group antibiotics: 1, 4
- Tetracycline biosynthesis: 1, 5
- Aflatoxin biosynthesis: 1, 5
- Zeatin biosynthesis: 1, 1
- N-Glycan biosynthesis: 1, 2
- Biosynthesis of ansamycins: 1, 2
- Geraniol degradation: 1, 1
- Polycyclic aromatic hydrocarbon degradation: 1, 1
- Biosynthesis of type II polyketide products: 1, 3
- Drug metabolism - other enzymes: 1, 1

Biomass reaction BIOMASS_REACTION: glycine + L-tyrosine zwitterion + L-aspartate(1-) + L-lysinium(1+) + L-threonine zwitterion + L-isoleucine zwitterion + L-leucine zwitterion + L-valine zwitterion + L-argininium(1+) + L-asparagine zwitterion + glutamate(1-) + L-glutamine zwitterion + L-proline + L-histidine zwitterion + L-alanine zwitterion + L-serine + L-cysteine zwitterion + L-methionine zwitterion + L-phenylalanine + L-tryptophan zwitterion + AMP + GMP(3-) + CMP + UMP(2-) + dAMP + dGMP(2-) + dCMP(2-) + dTMP + glycogen + ATP => ADP + phosphate + biomass